Genome-scale model of Yarrowia lipolytica W29 (yhong075-sketch/iyali26_gem): Transport, ER
Organism: Yarrowia lipolytica
49 reactions.

1. 1D-myo-inositol 1-phosphate transport (R953)
   1D-myo-inositol 1-phosphate [endoplasmic reticulum] <=> 1D-myo-inositol 1-phosphate [cytoplasm]

2. ADP transport (R1009)
   ADP [cytoplasm] <=> ADP [endoplasmic reticulum]

3. ATP transport (R1022)
   ATP [cytoplasm] <=> ATP [endoplasmic reticulum]

4. CO2 transport (R1049)
   carbon dioxide [cytoplasm] <=> carbon dioxide [endoplasmic reticulum]

5. coenzyme A transport (R1054)
   coenzyme A [cytoplasm] <=> coenzyme A [endoplasmic reticulum]

6. dolichol phosphate transport (R1101)
   dolichyl phosphate [cytoplasm] <=> dolichyl phosphate [endoplasmic reticulum]

7. ergosta-5,6,22,24,(28)-tetraen-3beta-ol transport (R1107)
   ergosta-5,7,22,24(28)-tetraen-3beta-ol [cytoplasm] <=> ergosta-5,7,22,24(28)-tetraen-3beta-ol [endoplasmic reticulum]

8. ergosterol transport (R1109)
   ergosterol [endoplasmic reticulum] <=> ergosterol [cytoplasm]

9. hexacosanoyl-CoA transport (R1165)
   hexacosanoyl-CoA [cytoplasm] <=> hexacosanoyl-CoA [endoplasmic reticulum]

10. L-serine transport (R1227)
   L-serine [cytoplasm] <=> L-serine [endoplasmic reticulum]

11. mannan transport (R1250)
   mannan [cytoplasm] <=> mannan [endoplasmic reticulum]

12. NADP(+) transport (R1264)
   NADP(+)_C21H28N7O17P3 [cytoplasm] <=> NADP(+)_C21H28N7O17P3 [endoplasmic reticulum]

13. NADPH transport (R1265)
   NADPH [cytoplasm] <=> NADPH [endoplasmic reticulum]

14. O2 transport (R1276)
   oxygen [cytoplasm] <=> oxygen [endoplasmic reticulum]

15. palmitoyl-CoA transport (R1290)
   palmitoyl-CoA [cytoplasm] <=> palmitoyl-CoA [endoplasmic reticulum]

16. squalene transport (R1327)
   squalene [cytoplasm] <=> squalene [endoplasmic reticulum]

17. squalene-2,3-epoxide transport (R1328)
   (S)-2,3-epoxysqualene [endoplasmic reticulum] <=> (S)-2,3-epoxysqualene [cytoplasm]

18. tetracosanoyl-CoA transport (R1336)
   tetracosanoyl-CoA [cytoplasm] <=> tetracosanoyl-CoA [endoplasmic reticulum]

19. water diffusion (R1358)
   H2O [cytoplasm] <=> H2O [endoplasmic reticulum]

20. Dolichyl phosphate D-mannose transport (R2101)
   dolichyl D-mannosyl phosphate [endoplasmic reticulum] <=> Dolichyl phosphate D-mannose [cytoplasm]

21. GDP-mannose transport (R2103)
   GDP-mannose [endoplasmic reticulum] <=> GDP-alpha-D-mannose [cytoplasm]

22. GDP transport (R2104)
   GDP [cytoplasm] <=> GDP [endoplasmic reticulum] + 3 H+_p+1 [cytoplasm]

23. H+ diffusion (R1158)
   H+_p+1 [cytoplasm] <=> H+_p+1 [endoplasmic reticulum]

24. UMP transport (R2110)
   UMP [cytoplasm] <=> UMP [endoplasmic reticulum] + 2 H+_p+1 [cytoplasm]

25. UDP transport (R2111)
   UDP [cytoplasm] <=> UDP [endoplasmic reticulum] + 3 H+_p+1 [cytoplasm]

26. Sphinganine transport (R2125)
   sphinganine [endoplasmic reticulum] <=> Sphinganine [cytoplasm]

27. Ceramide-1 (Sphinganine:n-C26:0) transport (R2126)
   ceramide-1-(C26) [endoplasmic reticulum] <=> Ceramide-1 (Sphinganine:n-C26:0) [cytoplasm]

28. Ceramide-1 (Sphinganine:n-C24:0) transport (R2128)
   ceramide-1-(C24) [endoplasmic reticulum] <=> Ceramide-1 (Sphinganine:n-C24:0) [cytoplasm]

29. Phytosphingosine transport (R2130)
   Phytosphingosine [cytoplasm] <=> phytosphingosine [endoplasmic reticulum]

30. Ceramide-2 (Phytosphingosine:n-C24:0) transport (R2131)
   ceramide-2-(C24) [endoplasmic reticulum] <=> Ceramide-2 (Phytosphingosine:n-C24:0) [cytoplasm]

31. Ceramide-2 (Phytosphingosine:n-C26:0) transport (R2133)
   Ceramide-2 (Phytosphingosine:n-C26:0) [cytoplasm] <=> ceramide-2-(C26) [endoplasmic reticulum]

32. AC-CoA transport (R2135)
   acyl-CoA [endosomal membrane] <=> Acyl-coA [endoplasmic reticulum]

33. UDP-glucose transport (R2139)
   UDP-glucose [endoplasmic reticulum] <=> UDP-D-glucose [cytoplasm]

34. phosphatidate transport (R2144)
   phosphatidate [endosomal membrane] <=> phosphatidate [cytoplasm]

35. mannosylinositol phosphorylceramide A (C24)_C54H106NO16P transport (R2147)
   mannosylinositol phosphorylceramide A (C24) [endoplasmic reticulum] <=> mannosylinositol phosphorylceramide A (C24) [cytoplasm]

36. mannosylinositol phosphorylceramide A (C26)_C56H110NO16P transport (R2150)
   mannosylinositol phosphorylceramide A (C26) [endoplasmic reticulum] <=> mannosylinositol phosphorylceramide A (C26) [cytoplasm]

37. mannosylinositol phosphorylceramide B (C24)_C54H106NO17P transport (R2153)
   mannosylinositol phosphorylceramide B (C24) [endoplasmic reticulum] <=> mannosylinositol phosphorylceramide B (C24) [cytoplasm]

38. mannosylinositol phosphorylceramide B (C26)_C56H110NO17P transport (R2156)
   mannosylinositol phosphorylceramide B (C26) [endoplasmic reticulum] <=> mannosylinositol phosphorylceramide B (C26) [cytoplasm]

39. Ceramide-3 (Phytosphingosine:n-C24:0OH) trasnport (R2158)
   ceramide-3-(C24) [endoplasmic reticulum] <=> Ceramide-3 (Phytosphingosine:n-C24:0OH) [cytoplasm]

40. mannosylinositol phosphorylceramide C (C24)_C54H106NO18P transport (R2160)
   mannosylinositol phosphorylceramide C (C24) [endoplasmic reticulum] <=> mannosylinositol phosphorylceramide C (C24) [cytoplasm]

41. mannosylinositol phosphorylceramide C (C26)_C56H110NO18P transport (R2163)
   mannosylinositol phosphorylceramide C (C26) [endoplasmic reticulum] <=> mannosylinositol phosphorylceramide C (C26) [cytoplasm]

42. Ceramide-3 (Phytosphingosine:n-C26:0OH)transport (R2164)
   ceramide-3-(C26) [endoplasmic reticulum] <=> Ceramide-3 (Phytosphingosine:n-C26:0OH) [cytoplasm]

43. 1,2-Diacyl-sn-glycerol transport (R2169)
   1,2-Diacyl-sn-glycerol [endoplasmic reticulum] <=> 1,2-Diacyl-sn-glycerol [cytoplasm]

44. Triacylglycerol transport (R2170)
   triglyceride [cytoplasm] <=> Triacylglycerol [endoplasmic reticulum]

45. Dolichyl diphosphate transport (R2182)
   Dolichyl diphosphate [cytoplasm] <=> Dolichyl diphosphate [endoplasmic reticulum]

46. S_Adenosyl_L_methionine transport (R2244)
   S Adenosyl L methionine [cytoplasm] <=> S-adenosyl-L-methionine [endosomal membrane]

47. S_Adenosyl_L_homocysteine transport (R2246)
   S Adenosyl L homocysteine [cytoplasm] <=> S-adenosyl-L-homocysteine [endosomal membrane]

48. Dodecanoyl_CoA__n_C120CoA Transport (R2267)
   Dodecanoyl CoA n [cytoplasm] <=> lauroyl-CoA [endosomal membrane]

49. acetate transport, ER-cytoplasm (R_ACt_er_cy)
   acetate [endoplasmic reticulum] <=> acetate [cytoplasm]